iMM_madrid (HelikarLab/COMO): Thiamine metabolism
Organism: Mus musculus
6 reactions and 2 genes.

reaction | equation | compartment | EC | gene rule | PMID
TDPm: Thiamin pyrophosphatase, mitochondrial | H2O + Thiamine Diphosphate -> H+ + Orthophosphate + Thiamin Monophosphate | mitochondrion | 3.6.1.-, 3.6.1.15 | - | -
TDP: Thiamin pyrophosphatase | H2O + Thiamine Diphosphate -> H+ + Orthophosphate + Thiamin Monophosphate | cytosol | 3.6.1.-, 3.6.1.15 | - | -
THMP: Thiamin phosphatase | H2O + Thiamin Monophosphate -> Orthophosphate + Thiamin | cytosol | 3.1.3.2 | - | -
TMDPK: Thiamine diphosphokinase | ATP + Thiamin -> H+ + AMP + Thiamine Diphosphate | cytosol | 2.7.6.2 | Tpk1 | -
TMDPPK: Thiamine diphosphate kinase | ATP + Thiamine Diphosphate -> ADP + Thiamine-Triphosphate | cytosol | 2.7.4.15, 2.7.6.2 | - | -
THMTP: Thiamine-triphosphatase | H2O + Thiamine-Triphosphate -> H+ + Orthophosphate + Thiamine Diphosphate | cytosol | 3.6.1.28 | Thtpa | -